A KEGG organism pathway
Organism: Pseudomonas syringae pv. tagetis (Prokaryotes > Bacteria > other Gammaproteobacteria > Pseudomonas)
Projected from a reference pathway through KEGG orthologs, so not all of it need apply to this organism.

[Reaction sequence 1]
(1) Pantothenate => D-4'-Phosphopantothenate. ATP + Pantothenate <=> ADP + D-4'-Phosphopantothenate (R03018, EC 2.7.1.33). Catalysed by type III pantothenate kinase: MME58_23310.
(2) D-4'-Phosphopantothenate => (R)-4'-Phosphopantothenoyl-L-cysteine. CTP + D-4'-Phosphopantothenate + L-Cysteine <=> CMP + Diphosphate + (R)-4'-Phosphopantothenoyl-L-cysteine (R04231, EC 6.3.2.5). Catalysed by phosphopantothenoylcysteine decarboxylase / phosphopantothenate---cysteine ligase: coaBC (MME58_00760).
(3) (R)-4'-Phosphopantothenoyl-L-cysteine => Pantetheine 4'-phosphate. (R)-4'-Phosphopantothenoyl-L-cysteine <=> Pantetheine 4'-phosphate + CO2 (R03269, EC 4.1.1.36). Catalysed by phosphopantothenoylcysteine decarboxylase / phosphopantothenate---cysteine ligase: coaBC.
(4) Pantetheine 4'-phosphate <=> Dephospho-CoA. ATP + Pantetheine 4'-phosphate <=> Diphosphate + Dephospho-CoA (R03035, EC 2.7.7.3). Catalysed by pantetheine-phosphate adenylyltransferase: coaD (MME58_24305).
(5) Dephospho-CoA => CoA. ATP + Dephospho-CoA <=> ADP + CoA (R00130, EC 2.7.1.24). Catalysed by dephospho-CoA kinase: coaE (MME58_03745).

[Reaction sequence 2 (genes listed for only part of it)]
(1) L-Valine <=> 3-Methyl-2-oxobutanoic acid. L-Valine + 2-Oxoglutarate <=> 3-Methyl-2-oxobutanoic acid + L-Glutamate (R01214, EC 2.6.1.42). Catalysed by branched-chain amino acid aminotransferase: MME58_05700.
(2) 3-Methyl-2-oxobutanoic acid => 2-Dehydropantoate. 5,10-Methylenetetrahydrofolate + 3-Methyl-2-oxobutanoic acid + H2O <=> Tetrahydrofolate + 2-Dehydropantoate (R01226, EC 2.1.2.11). Catalysed by 3-methyl-2-oxobutanoate hydroxymethyltransferase: panB (MME58_03940).
(3) 2-Dehydropantoate <=> (R)-Pantoate. (R)-Pantoate + NADP+ <=> 2-Dehydropantoate + NADPH + H+ (R02472, EC 1.1.1.169). Catalysed by 2-dehydropantoate 2-reductase: MME58_10635, MME58_20895.
(4) New starting compound: L-Aspartate => beta-Alanine. Reaction R00489. No gene is listed for this step.
(5) (R)-Pantoate + beta-Alanine => Pantothenate. ATP + (R)-Pantoate + beta-Alanine <=> AMP + Diphosphate + Pantothenate (R02473, EC 6.3.2.1). Catalysed by pantoate--beta-alanine ligase: panC (MME58_03935).

[Further reactions]
* 3-Aminopropanal => beta-Alanine. 3-Aminopropanal + NAD+ + H2O <=> beta-Alanine + NADH + H+ (R00904, EC 1.2.1.3). Catalysed by aldehyde dehydrogenase (NAD+): MME58_17420, MME58_18085.
* Pantetheine 4'-phosphate <=> Dephospho-CoA. Dephospho-CoA + H2O <=> Pantetheine 4'-phosphate + AMP (R03036, EC 3.6.1.9). Catalysed by nucleoside triphosphate diphosphatase: mazG (MME58_18995).
* Acyl-carrier protein => Pantetheine 4'-phosphate + Apo-[acyl-carrier protein]. Acyl-carrier protein + H2O <=> Pantetheine 4'-phosphate + Apo-[acyl-carrier protein] (R01623, EC 3.1.4.14). Catalysed by acyl carrier protein phosphodiesterase: MME58_20710.
* Pyruvate => (S)-2-Acetolactate. (S)-2-Acetolactate + CO2 <=> 2 Pyruvate (R00226, EC 2.2.1.6). Catalysed by acetolactate synthase I/II/III large subunit: MME58_04030; acetolactate synthase I/III small subunit: ilvN (MME58_04035).
* (S)-2-Acetolactate => (R)-2,3-Dihydroxy-3-methylbutanoate. (R)-2,3-Dihydroxy-3-methylbutanoate + NADP+ <=> (S)-2-Acetolactate + NADPH + H+ (R04439, EC 1.1.1.86). Catalysed by ketol-acid reductoisomerase: ilvC (MME58_04040).
* (R)-2,3-Dihydroxy-3-methylbutanoate => 3-Methyl-2-oxobutanoic acid. (R)-2,3-Dihydroxy-3-methylbutanoate <=> 3-Methyl-2-oxobutanoic acid + H2O (R04441, EC 4.2.1.9). Catalysed by dihydroxy-acid dehydratase: ilvD (MME58_01985).
* 3-Ureidopropionate => beta-Alanine. 3-Ureidopropionate + H2O <=> beta-Alanine + CO2 + Ammonia (R00905, EC 3.5.1.6). Catalysed by beta-ureidopropionase / N-carbamoyl-L-amino-acid hydrolase: MME58_15560.
* Pantetheine => Pantetheine 4'-phosphate. ATP + Pantetheine <=> ADP + Pantetheine 4'-phosphate (R02971, EC 2.7.1.33). Catalysed by type III pantothenate kinase: MME58_23310.
* N-((R)-Pantothenoyl)-L-cysteine => (R)-4'-Phosphopantothenoyl-L-cysteine. ATP + N-((R)-Pantothenoyl)-L-cysteine <=> ADP + (R)-4'-Phosphopantothenoyl-L-cysteine (R04391, EC 2.7.1.33). Catalysed by type III pantothenate kinase: MME58_23310.

The pathway described above: Pantothenate and CoA biosynthesis - Pseudomonas syringae pv. tagetis
KEGG pathway psyi00770
Class: Metabolism > Metabolism of cofactors and vitamins

[Modules complete in this genome]
* Valine/isoleucine biosynthesis, pyruvate => valine / 2-oxobutanoate => isoleucine (M00019)
* Coenzyme A biosynthesis, pantothenate => CoA (M00120)
